Cardiolipin Biosynthesis CL(a-13:0/i-18:0/a-13:0/i-14:0) (SMP0047217, PW048123)

Organism: Homo sapiens
Category: Disease

Description:
Cardiolipin (CL) is an important component of the inner mitochondrial membrane where it constitutes about 20% of the total lipid composition. It is essential for the optimal function of numerous enzymes that are involved in mitochondrial energy metabolism. (Wikipedia) Cardiolipin biosynthesis occurs mainly in the mitochondria, but there also exists an alternative synthesis route for CDP-diacylglycerol that takes place in the endoplasmic reticulum. This second route may supplement this pathway. All membrane-localized enzymes are coloured dark green in the image. First, dihydroxyacetone phosphate (or glycerone phosphate) from glycolysis is used by the cytosolic enzyme glycerol-3-phosphate dehydrogenase [NAD(+)] to synthesize sn-glycerol 3-phosphate. Second, the mitochondrial outer membrane enzyme glycerol-3-phosphate acyltransferase esterifies an acyl-group to the sn-1 position of sn-glycerol 3-phosphate to form 1-acyl-sn-glycerol 3-phosphate (lysophosphatidic acid or LPA). Third, the enzyme 1-acyl-sn-glycerol-3-phosphate acyltransferase converts LPA into phosphatidic acid (PA or 1,2-diacyl-sn-glycerol 3-phosphate) by esterifying an acyl-group to the sn-2 position of the glycerol backbone. PA is then transferred to the inner mitochondrial membrane to continue cardiolipin synthesis. Fourth, magnesium-dependent phosphatidate cytidylyltransferase catalyzes the conversion of PA into CDP-diacylglycerol. Fifth, CDP-diacylglycerol--glycerol-3-phosphate 3-phosphatidyltransferase synthesizes phosphatidylglycerophosphate (PGP). Sixth, phosphatidylglycerophosphatase and protein-tyrosine phosphatase dephosphorylates PGP to form phosphatidylglycerol (PG). Last, cardiolipin synthase catalyzes the synthesis of cardiolipin by transferring a phosphatidyl group from a second CDP-diacylglycerol to PG. It requires a divalent metal cation cofactor. Newly synthesized cardiolipins undergo remodeling, a process carried out by the enzyme tafazzin. A mutated tafazzin gene disrupts this post-synthetic remodeling and causes Barth syndrome (BTHS), an X-linked human disease (PMID: 16973164). BTHS patients seem to lack acyl specificity and consequently, many potential cardiolipin species can exist (PMID: 16226238).

Proteins:
Phosphatidate cytidylyltransferase 2 (CDS2, O95674); Cardiolipin synthase (CRLS1, Q9UJA2); CDP-diacylglycerol--glycerol-3-phosphate 3-phosphatidyltransferase, mitochondrial (PGS1, Q32NB8); Glycerol-3-phosphate acyltransferase 1, mitochondrial (GPAM, Q9HCL2); Glycerol-3-phosphate dehydrogenase [NAD(+)], cytoplasmic (GPD1, P21695); Phosphatidylglycerophosphatase and protein-tyrosine phosphatase 1 (PTPMT1, Q8WUK0); 1-acyl-sn-glycerol-3-phosphate acyltransferase epsilon (AGPAT5, Q9NUQ2)

Metabolites:
Anteisotridecanoyl-CoA; CDP-DG(a-13:0/i-14:0); CDP-DG(a-13:0/i-18:0); CL(a-13:0/i-18:0/a-13:0/i-14:0); Coenzyme A; Cytidine monophosphate; Cytidine triphosphate; Dihydroxyacetone phosphate; Glycerol 3-phosphate; Hydrogen Ion; Isooctadecanoyl-CoA; LPA(a-13:0/0:0); NAD; NADH; PA(a-13:0/i-18:0); PG(a-13:0/i-18:0); PGP(a-13:0/i-18:0); Phosphate; Pyrophosphate; Water

Steps:
1. NADH + Dihydroxyacetone phosphate + Hydrogen Ion => NAD + Glycerol 3-phosphate; enzyme: Glycerol-3-phosphate dehydrogenase [NAD(+)], cytoplasmic (GPD1)
2. Anteisotridecanoyl-CoA + Glycerol 3-phosphate => Coenzyme A + LPA(a-13:0/0:0); enzyme: Glycerol-3-phosphate acyltransferase 1, mitochondrial (GPAM)
3. Isooctadecanoyl-CoA + LPA(a-13:0/0:0) => Coenzyme A + PA(a-13:0/i-18:0); enzyme: 1-acyl-sn-glycerol-3-phosphate acyltransferase epsilon (AGPAT5)
4. Cytidine triphosphate + PA(a-13:0/i-18:0) => CDP-DG(a-13:0/i-18:0) + Pyrophosphate; enzyme: Phosphatidate cytidylyltransferase 2 (CDS2); EC 2.7.7.41
5. CDP-DG(a-13:0/i-18:0) + Glycerol 3-phosphate => Cytidine monophosphate + PGP(a-13:0/i-18:0); enzyme: CDP-diacylglycerol--glycerol-3-phosphate 3-phosphatidyltransferase, mitochondrial (PGS1); EC 2.7.8.5
6. Water + PGP(a-13:0/i-18:0) => PG(a-13:0/i-18:0) + Phosphate; enzyme: Phosphatidylglycerophosphatase and protein-tyrosine phosphatase 1 (PTPMT1)
7. PG(a-13:0/i-18:0) + CDP-DG(a-13:0/i-14:0) => Cytidine monophosphate + CL(a-13:0/i-18:0/a-13:0/i-14:0); enzyme: Cardiolipin synthase (CRLS1)

Linked pathways:
Glycolysis via Dihydroxyacetone phosphate

References:
PMID 16678169, PMID 21173190, PMID 22409430, PMID 18238778, PMID 16460752, PMID 24549054, PMID 7772607, PMID 14702039, PMID 17974005